A KEGG organism pathway
Organism: Lysinibacillus sp. PLM2 (Prokaryotes > Bacteria > Bacilli > Lysinibacillus)
Derived from the reference map by orthology, which does not show that the pathway is active here.

## Reaction sequence 1
(1) Acetyl-CoA + Oxaloacetate <=> Citrate. Citrate + CoA <=> Acetyl-CoA + H2O + Oxaloacetate (R00351, EC 2.3.3.1, 2.3.3.5). Catalysed by citrate synthase: citZ (MTP04_27070).
(2) Citrate <=> cis-Aconitate. Citrate <=> cis-Aconitate + H2O (R01325, EC 4.2.1.3). Catalysed by aconitate hydratase: citB_1 (MTP04_18550), citB_2 (MTP04_29950).
(3) cis-Aconitate <=> Isocitrate. Isocitrate <=> cis-Aconitate + H2O (R01900, EC 4.2.1.3). Catalysed by aconitate hydratase: citB_1, citB_2.
(4) Isocitrate => Glyoxylate. Isocitrate <=> Succinate + Glyoxylate (R00479, EC 4.1.3.1). Catalysed by isocitrate/methylisocitrate lyase: MTP04_00890.
(5) Acetyl-CoA + Glyoxylate <=> (S)-Malate. (S)-Malate + CoA <=> Acetyl-CoA + H2O + Glyoxylate (R00472, EC 2.3.3.9). Catalysed by malate synthase: aceB (MTP04_00900).
(6) (S)-Malate <=> Oxaloacetate. (S)-Malate + NAD+ <=> Oxaloacetate + NADH + H+ (R00342, EC 1.1.1.37). Catalysed by malate dehydrogenase: mdh (MTP04_27050).

## Reaction sequence 2
(1) Propanoyl-CoA => (S)-Methylmalonyl-CoA. ATP + Propanoyl-CoA + HCO3- <=> ADP + Orthophosphate + (S)-Methylmalonyl-CoA (R01859, EC 6.4.1.3). Catalysed by propionyl-CoA carboxylase beta subunit: MTP04_21640.
(2) (S)-Methylmalonyl-CoA => (R)-Methylmalonyl-CoA. (R)-Methylmalonyl-CoA <=> (S)-Methylmalonyl-CoA (R02765, EC 5.1.99.1). Catalysed by methylmalonyl-CoA/ethylmalonyl-CoA epimerase: MTP04_21650.
(3) (R)-Methylmalonyl-CoA <=> Succinyl-CoA (R00833, EC 5.4.99.2). Catalysed by methylmalonyl-CoA mutase: MTP04_21690, mcm2 (MTP04_21700).

## Further reactions
* Acetyl-CoA => Acetoacetyl-CoA. 2 Acetyl-CoA <=> CoA + Acetoacetyl-CoA (R00238, EC 2.3.1.9). Catalysed by acetyl-CoA C-acetyltransferase: atoB (MTP04_07180), MTP04_23220.
* (2S)-Ethylmalonyl-CoA <=> (2R)-Ethylmalonyl-CoA (R09979, EC 5.1.99.1). Catalysed by methylmalonyl-CoA/ethylmalonyl-CoA epimerase: MTP04_21650.
* 2-Phosphoglycolate => Glycolate. 2-Phosphoglycolate + H2O <=> Glycolate + Orthophosphate (R01334, EC 3.1.3.18). Catalysed by phosphoglycolate phosphatase: gph (MTP04_05330), MTP04_17620.
* Glycolate + Oxygen <=> Glyoxylate + Hydrogen peroxide (R00475, EC 1.1.3.15). Catalysed by glycolate dehydrogenase FAD-linked subunit: glcD (MTP04_23310); glycolate dehydrogenase iron-sulfur subunit: glcF (MTP04_23300).
* Hydrogen peroxide => Oxygen. 2 Hydrogen peroxide <=> Oxygen + 2 H2O (R00009, EC 1.11.1.6). Catalysed by catalase: MTP04_01190, katX (MTP04_32520).
* Glycine => L-Serine. 5,10-Methylenetetrahydrofolate + Glycine + H2O <=> Tetrahydrofolate + L-Serine (R00945, EC 2.1.2.1). Catalysed by glycine hydroxymethyltransferase: glyA (MTP04_07460).
* Hydroxypyruvate => D-Glycerate. D-Glycerate + NAD+ <=> Hydroxypyruvate + NADH + H+ (R01388, EC 1.1.1.81). Catalysed by glyoxylate/hydroxypyruvate/2-ketogluconate reductase: MTP04_26430.
* Hydroxypyruvate => D-Glycerate. D-Glycerate + NADP+ <=> Hydroxypyruvate + NADPH + H+ (R01392, EC 1.1.1.79, 1.1.1.81). Catalysed by glyoxylate/hydroxypyruvate/2-ketogluconate reductase: MTP04_26430.
* Glycine => Ammonia. Glycine + Tetrahydrofolate + NAD+ <=> 5,10-Methylenetetrahydrofolate + Ammonia + CO2 + NADH + H+ (R01221, EC 1.4.1.27). Catalysed by glycine cleavage system P protein (glycine dehydrogenase) subunit 1: gcvPA (MTP04_22140); glycine cleavage system P protein (glycine dehydrogenase) subunit 2: gcvPB (MTP04_22130); dihydrolipoyl dehydrogenase: pdhD (MTP04_11200), MTP04_21740; glycine cleavage system T protein (aminomethyltransferase): gcvT (MTP04_22150); glycine cleavage system H protein: gcvH (MTP04_28910).
* Glycolaldehyde <=> Glycolate. Glycolaldehyde + NAD+ + H2O <=> Glycolate + NADH + H+ (R01333, EC 1.2.1.21). Catalysed by lactaldehyde dehydrogenase / glycolaldehyde dehydrogenase: aldA_2 (MTP04_08070).
* Glycolate <=> Glyoxylate. Glycolate + NADP+ <=> Glyoxylate + NADPH + H+ (R00465, EC 1.1.1.79). Catalysed by glyoxylate/hydroxypyruvate/2-ketogluconate reductase: MTP04_26430.
* Glycolate => Glyoxylate. Glycolate + Acceptor <=> Glyoxylate + Reduced acceptor (R00476, EC 1.1.99.14). Catalysed by glycolate dehydrogenase FAD-linked subunit: glcD; glycolate dehydrogenase iron-sulfur subunit: glcF.
* L-Glutamate => L-Glutamine. ATP + L-Glutamate + Ammonia <=> ADP + Orthophosphate + L-Glutamine (R00253, EC 6.3.1.2). Catalysed by glutamine synthetase: glnA_1 (MTP04_14010), glnA_2 (MTP04_14880).
* D-Glycerate => 2-Phospho-D-glycerate. D-Glycerate + ATP <=> 2-Phospho-D-glycerate + ADP (R08572, EC 2.7.1.165). Catalysed by glycerate 2-kinase: glxK (MTP04_17550).
* Acetate => Acetyl-CoA. ATP + Acetate + CoA <=> AMP + Diphosphate + Acetyl-CoA (R00235, EC 6.2.1.1). Catalysed by acetyl-CoA synthetase: acsA_1 (MTP04_27330), acsA_2 (MTP04_27510).
* 4-Hydroxy-2-oxoglutarate <=> Pyruvate + Glyoxylate (R00470, EC 4.1.3.42). Catalysed by 2-dehydro-3-deoxyphosphogluconate aldolase / (4S)-4-hydroxy-2-oxoglutarate aldolase: MTP04_27830.
* N-Formylderivatives => Formate. 10-Formyltetrahydrofolate + H2O <=> Formate + Tetrahydrofolate (R00944, EC 3.5.1.10). Catalysed by formyltetrahydrofolate deformylase: purU (MTP04_20630).
* meso-Tartaric acid <=> 2-Hydroxy-3-oxosuccinate. meso-Tartaric acid + NAD+ <=> 2-Hydroxy-3-oxosuccinate + NADH + H+ (R02545, EC 1.1.1.93). Catalysed by tartrate dehydrogenase/decarboxylase / D-malate dehydrogenase: ycsA (MTP04_32840).
* (R,R)-Tartaric acid <=> 2-Hydroxy-3-oxosuccinate. (R,R)-Tartaric acid + NAD+ <=> 2-Hydroxy-3-oxosuccinate + NADH + H+ (R06180, EC 1.1.1.93). Catalysed by tartrate dehydrogenase/decarboxylase / D-malate dehydrogenase: ycsA.

This pathway is Glyoxylate and dicarboxylate metabolism - Lysinibacillus sp. PLM2.
KEGG pathway lyp00630
Class: Metabolism > Carbohydrate metabolism

## Modules complete in this genome
* Glyoxylate cycle (M00012)
* Glycine cleavage system (M00621)
